. (ModelSEED/MicrobiomeNotebooks): Reactions with no subsystem (part 1 of 2)
Organism: Veillonella dispar ATCC 17748
206 reactions and 176 genes.

reaction | equation | compartment | EC | gene rule | PMID
FACOAL160(ISO) | ATP + CoA + fa6 → PPi + AMP + fa6coa | cytosol | 6.2.1.3 | NBPJEL_06355 | -
[Acyl-carrier-protein] acetyltransferase | CoA + Myristoyl-ACP ⇌ Myristoyl-CoA + ACP | cytosol | - | NBPJEL_06120 | -
acyl-[acyl-carrier-protein] synthetase  (n-C16:1) | ATP + ACP + hexadecenoate → PPi + AMP + 2 H+ + Hexadecenoyl-ACP | cytosol | 6.2.1.20 | NBPJEL_06110 | -
laurate-[acyl-carrier-protein] ligase | ATP + ddca + ACP → PPi + AMP + H+ + Dodecanoyl-ACP | cytosol | 6.2.1.20 | NBPJEL_06110 | -
glycerol-3-phosphate acyltransferase (C12:0) | Glycerol-3-phosphate + Dodecanoyl-ACP → ACP + 1-dodecanoyl-sn-glycerol 3-phosphate | cytosol | 2.3.1.15 | NBPJEL_06110 | -
acyl-[acyl-carrier-protein] synthetase  (n-C14:1) | ATP + ACP + tetradecenoate → PPi + AMP + 2 H+ + Tetradecenoyl-ACP | cytosol | 6.2.1.20 | NBPJEL_06110 | -
glycerol-3-phosphate acyltransferase (C14:1) | 2 H+ + Glycerol-3-phosphate + Tetradecenoyl-ACP → ACP + 1-tetradec-7-enoyl-sn-glycerol 3-phosphate | cytosol | 2.3.1.15 | NBPJEL_06110 | -
GramNegativeBiomass | 0.0332 DNA + 0.6256 Protein + 0.2202 mRNA + 0.00548423 CoM + 0.00548423 5-O-({[(2S)-1-{[(1S)-1-carboxylato-4-{[(1S)-1-carboxylato-4-{[(1S)-1,3-dicarboxylatopropyl]amino}-4-oxobutyl]amino}-4-oxobutyl]amino}-1-oxopropan-2-yl]oxy}phosphinato)-1-deoxy-1-(8-hydroxy-2,4-dioxo-2H-pyrimido[4,5-b]quinolin-3-id-10(4H)-yl)-D-ribitol + 0.00548423 Calomide + 0.00548423 HTP + 0.00548423 Tetrahydrofolate + 0.00548423 Acetyl-CoA + 0.00548423 CoA + 0.00548423 NAD + 0.00548423 NADH + 0.00548423 NADP + 0.00548423 NADPH + 0.00548423 Succinyl-CoA + 0.00548423 methanofuran b + 0.00548423 Putrescine + 0.00548423 Spermidine + 0.00548423 ACP + 0.0106068 2,3-bis-O-geranylgeranyl-sn-glycero-1-phosphoethanolamine + 0.0106068 (2S)-2,3-bis{[(3R,7R,11R)-3,7,11,15-tetramethylhexadecyl]oxy}propyl (1S,2R,3S,4S,5R,6R)-2,3,4,6-tetrahydroxy-5-(phosphonatooxy)cyclohexyl phosphate + 0.0106068 2,3-O-diphytanyl-sn-glycero-1-phospho-myo-inositol + 0.0106068 2,3-O-phytanyl-sn-glycero-1-phosphoethanolamine + 0.0106068 (2S,8S,12E,16E,20E)-2-azaniumyl-13,17,21,25-tetramethyl-5-oxido-8-{[(2E,6E,10E)-3,7,11,15-tetramethylhexadeca-2,6,10,14-tetraen-1-yl]oxy}-4,6,10-trioxa-5-phosphahexacosa-12,16,20,24-tetraen-1-oate 5-oxide + 0.0106068 (2S,8S,13R,17R,21R)-2-azaniumyl-13,17,21,25-tetramethyl-5-oxido-8-{[(3R,7R,11R)-3,7,11,15-tetramethylhexadecyl]oxy}-4,6,10-trioxa-5-phosphahexacosan-1-oate 5-oxide + 0.00432681 UDP-glucose + 0.00432681 UDP-galactose + 0.00432681 UDP-N-acetyl-D-galactosamine + 0.00432681 UDPglucuronate + 40 ATP + 40 H2O → 0.00548423 Dimethylbenzimidazole + 0.00548423 Cobinamide + 39.9945 ADP + 0.00548423 apo-ACP + 39.9945 Phosphate + 40 H+ + Biomass | cytosol | - | - | -
isohexadecanoyl-Phosphatidylglycerophosphate phosphohydrolase | H2O + Diisohexadecanoylphosphatidylglycerophosphate → Phosphate + H+ + Diisohexadecanoylphosphatidylglycerol | cytosol | 3.1.3.27 | NBPJEL_09355 | -
aminopeptidase | H2O + gly-asp-L ⇌ Glycine + L-Aspartate | cytosol | 3.4.13.18 | NBPJEL_07870 or NBPJEL_05095 | -
Gly-Phe aminopeptidase | H2O + Gly-Phe ⇌ Glycine + L-Phenylalanine | cytosol | 3.4.11.2 | NBPJEL_07870 or NBPJEL_05095 | -
aminopeptidase | H2O + L-alanylglycine ⇌ Glycine + L-Alanine | cytosol | 3.4.13.18 | NBPJEL_07870 or NBPJEL_05095 | -
Gly-Try aminopeptidase | H2O + Gly-Tyr ⇌ Glycine + L-Tyrosine | cytosol | 3.4.11.2 | NBPJEL_07870 or NBPJEL_05095 | -
aminopeptidase | H2O + Gly-Gln ⇌ Glycine + L-Glutamine | cytosol | 3.4.13.18 | NBPJEL_07870 or NBPJEL_05095 | -
Gly-Cys aminopeptidase | H2O + Gly-Cys ⇌ Glycine + L-Cysteine | cytosol | 3.4.11.2 | NBPJEL_07870 or NBPJEL_05095 | -
methionyl aminopeptidase | H2O + gly-glu-L ⇌ L-Glutamate + Glycine | cytosol | - | NBPJEL_07870 or NBPJEL_05095 | -
10-Formyltetrahydrofolate:L-glutamate ligase (ADP-forming) | ATP + L-Glutamate + 10-Formyltetrahydrofolate → ADP + Phosphate + H+ + 10-Formyl-THF-L-glutamate | cytosol | 6.3.2.12, 6.3.2.17 | NBPJEL_03085 and NBPJEL_03085 | -
Protein synthesis (B. subtilis) | 0.760143 L-Alanine + 27.7021 H2O + 35.617 ATP + 0.437749 L-Arginine + 0.356744 L-Asparagine + 0.356744 L-Aspartate + 0.135503 L-Cysteine + 0.38947 L-Glutamine + 0.38947 L-Glutamate + 0.9066 Glycine + 0.140237 L-Histidine + 0.429905 L-Isoleucine + 0.666697 L-Leucine + 0.507799 L-Lysine + 0.227461 L-Methionine + 0.274117 L-Phenylalanine + 0.327128 L-Proline + 0.319284 L-Serine + 0.375405 L-Threonine + 0.0841142 L-Tryptophan + 0.204066 L-Tyrosine + 0.626262 L-Valine → Protein + 35.617 ADP + 35.617 Phosphate + 35.617 H+ | cytosol | - | NBPJEL_07070 and NBPJEL_04845 and NBPJEL_07840 and NBPJEL_07705 and NBPJEL_07925 and NBPJEL_01570 and NBPJEL_07720 and NBPJEL_03305 and NBPJEL_03915 and NBPJEL_04345 and NBPJEL_08065 and NBPJEL_05220 and NBPJEL_04140 and NBPJEL_05415 and NBPJEL_07855 and NBPJEL_07110 and NBPJEL_03310 and NBPJEL_06745 and NBPJEL_07950 and NBPJEL_07935 and NBPJEL_05825 and NBPJEL_08040 and NBPJEL_00835 and NBPJEL_07860 and NBPJEL_07980 and NBPJEL_03455 and NBPJEL_07940 and NBPJEL_01580 and NBPJEL_10010 and NBPJEL_01410 and NBPJEL_07850 and NBPJEL_04795 and NBPJEL_04665 and NBPJEL_08000 and NBPJEL_04090 and NBPJEL_08010 and NBPJEL_07890 and NBPJEL_07930 and NBPJEL_07955 and NBPJEL_07960 and NBPJEL_03525 and NBPJEL_07970 and NBPJEL_04085 and NBPJEL_08005 and NBPJEL_03520 and NBPJEL_06535 and NBPJEL_07985 and NBPJEL_08540 and NBPJEL_08035 and NBPJEL_04780 and NBPJEL_07965 and NBPJEL_07975 and NBPJEL_04785 and NBPJEL_05375 and NBPJEL_07895 and NBPJEL_08050 and NBPJEL_05795 and NBPJEL_07910 and NBPJEL_07900 and NBPJEL_07050 and NBPJEL_07915 and NBPJEL_07945 and NBPJEL_07920 and NBPJEL_03270 and NBPJEL_03260 and NBPJEL_08045 and NBPJEL_04355 and NBPJEL_09180 and NBPJEL_07905 and NBPJEL_07885 and NBPJEL_07700 and NBPJEL_04660 and NBPJEL_03080 and NBPJEL_06145 and NBPJEL_04110 and NBPJEL_04670 and NBPJEL_03500 | -
methionyl aminopeptidase | H2O + ala-L-glu-L ⇌ L-Glutamate + L-Alanine | cytosol | - | NBPJEL_07870 or NBPJEL_05095 | -
methionyl aminopeptidase | H2O + ala-L-Thr-L ⇌ L-Alanine + L-Threonine | cytosol | - | NBPJEL_07870 or NBPJEL_05095 | -
aminopeptidase | H2O + Ala-Gln ⇌ L-Alanine + L-Glutamine | cytosol | 3.4.13.18 | NBPJEL_05095 | -
aminopeptidase | H2O + ala-L-asp-L ⇌ L-Alanine + L-Aspartate | cytosol | 3.4.13.18 | NBPJEL_07870 or NBPJEL_05095 | -
aminopeptidase | H2O + Ala-His ⇌ L-Alanine + L-Histidine | cytosol | 3.4.13.18 | NBPJEL_07870 or NBPJEL_05095 | -
methionyl aminopeptidase | H2O + H+ + met-L-ala-L ⇌ L-Alanine + L-Methionine | cytosol | - | NBPJEL_07870 or NBPJEL_05095 | -
aminopeptidase | H2O + Gly-Met ⇌ Glycine + L-Methionine | cytosol | 3.4.13.18 | NBPJEL_07870 or NBPJEL_05095 | -
Gly-Leu aminopeptidase | H2O + Gly-Leu ⇌ Glycine + L-Leucine | cytosol | 3.4.11.2 | NBPJEL_07870 or NBPJEL_05095 | -
methionyl aminopeptidase | H2O + gly-asn-L ⇌ Glycine + L-Asparagine | cytosol | - | NBPJEL_07870 or NBPJEL_05095 | -
O-Succinyl-L-homoserine succinate-lyase (adding cysteine) | Succinate + H+ + Cystathionine ⇌ L-Cysteine + O-Succinyl-L-homoserine | cytosol | 2.5.1.48 | NBPJEL_01245 or NBPJEL_05285 | -
7-mercaptoheptanoate synthase | 7-oxoheptanoic acid + NADH + H+ + L-Cysteine → 7-mercaptoheptanoic acid + NAD + L-Serine | cytosol | - | - | -
isohexadecanoyl-CDPdiacylglycerol-serine O-phosphatidyltransferase | L-Serine + CDP-1,2-diisohexadecanoylglycerol → CMP + 2 H+ + Diisohexadecanoylphosphatidylserine | cytosol | 2.7.8.8 | NBPJEL_04170 | -
isohexadecanoyl-phosphatidylserine decarboxylase | 2 H+ + Diisohexadecanoylphosphatidylserine → CO2 + Diisohexadecanoylphosphatidylethanolamine | cytosol | 4.1.1.65 | NBPJEL_04165 | -
isotetradecanoyl-CDPdiacylglycerol-serine O-phosphatidyltransferase | L-Serine + CDP-1,2-diisotetradecanoylglycerol → CMP + 2 H+ + Diisotetradecanoylphosphatidylserine | cytosol | 2.7.8.8 | NBPJEL_04170 | -
isotetradecanoyl-phosphatidylserine decarboxylase | 2 H+ + Diisotetradecanoylphosphatidylserine → CO2 + Diisotetradecanoylphosphatidylethanolamine | cytosol | 4.1.1.65 | NBPJEL_04165 | -
Phosphatidylserine syntase (n-C14:0) | L-Serine + CDP-1,2-ditetradecanoylglycerol → CMP + 2 H+ + phosphatidylserine ditetradecanoyl | cytosol | 2.7.8.8 | NBPJEL_04170 | -
Phosphatidylserine decarboxylase (n-C14:0) | 2 H+ + phosphatidylserine ditetradecanoyl → CO2 + phosphatidylethanolamine ditetradecanoyl | cytosol | 4.1.1.65 | NBPJEL_04165 | -
Phosphatidylserine syntase (n-C16:1) | L-Serine + CDP-1,2-dihexadec-9-enoylglycerol → CMP + 2 H+ + phosphatidylserine dihexadec-9-enoyl | cytosol | 2.7.8.8 | NBPJEL_04170 | -
Phosphatidylserine decarboxylase (n-C16:1) | 2 H+ + phosphatidylserine dihexadec-9-enoyl → CO2 + phosphatidylethanolamine dihexadec-9enoyl | cytosol | 4.1.1.65 | NBPJEL_04165 | -
anteisopentadecanoyl-CDPdiacylglycerol-serine O-phosphatidyltransferase | L-Serine + CDP-1,2-dianteisopentadecanoylglycerol → CMP + 2 H+ + Dianteisopentadecanoylphosphatidylserine | cytosol | 2.7.8.8 | NBPJEL_04170 | -
anteisopentadecanoyl-phosphatidylserine decarboxylase | 2 H+ + Dianteisopentadecanoylphosphatidylserine → CO2 + Dianteisopentadecanoylphosphatidylethanolamine | cytosol | 4.1.1.65 | NBPJEL_04165 | -
anteisoheptadecanoyl-CDPdiacylglycerol-serine O-phosphatidyltransferase | L-Serine + CDP-1,2-dianteisoheptadecanoylglycerol → CMP + 2 H+ + Dianteisoheptadecanoylphosphatidylserine | cytosol | 2.7.8.8 | NBPJEL_04170 | -
anteisoheptadecanoyl-phosphatidylserine decarboxylase | 2 H+ + Dianteisoheptadecanoylphosphatidylserine → CO2 + Dianteisoheptadecanoylphosphatidylethanolamine | cytosol | 4.1.1.65 | NBPJEL_04165 | -
Phosphatidylserine syntase (n-C18:0) | L-Serine + CDP-1,2-dioctadecanoylglycerol → CMP + 2 H+ + phosphatidylserine dioctadecanoyl | cytosol | 2.7.8.8 | NBPJEL_04170 | -
Phosphatidylserine decarboxylase (n-C18:0) | 2 H+ + phosphatidylserine dioctadecanoyl → CO2 + phosphatidylethanolamine dioctadecanoyl | cytosol | 4.1.1.65 | NBPJEL_04165 | -
Phosphatidylserine syntase (n-C12:0) | L-Serine + CDP-1,2-didodecanoylglycerol → CMP + 2 H+ + phosphatidylserine didodecanoyl | cytosol | 2.7.8.8 | NBPJEL_04170 | -
Phosphatidylserine decarboxylase (n-C12:0) | 2 H+ + phosphatidylserine didodecanoyl → CO2 + phosphatidylethanolamine didodecanoyl | cytosol | 4.1.1.65 | NBPJEL_04165 | -
isopentadecanoyl-CDPdiacylglycerol-serine O-phosphatidyltransferase | L-Serine + CDP-1,2-diisopentadecanoylglycerol → CMP + 2 H+ + Diisopentadecanoylphosphatidylserine | cytosol | 2.7.8.8 | NBPJEL_04170 | -
isopentadecanoyl-phosphatidylserine decarboxylase | 2 H+ + Diisopentadecanoylphosphatidylserine → CO2 + Diisopentadecanoylphosphatidylethanolamine | cytosol | 4.1.1.65 | NBPJEL_04165 | -
isoheptadecanoyl-CDPdiacylglycerol-serine O-phosphatidyltransferase | L-Serine + CDP-1,2-diisoheptadecanoylglycerol → CMP + 2 H+ + Diisoheptadecanoylphosphatidylserine | cytosol | 2.7.8.8 | NBPJEL_04170 | -
isoheptadecanoyl-phosphatidylserine decarboxylase | 2 H+ + Diisoheptadecanoylphosphatidylserine → CO2 + Diisoheptadecanoylphosphatidylethanolamine | cytosol | 4.1.1.65 | NBPJEL_04165 | -
Phosphatidylserine syntase (n-C18:1) | L-Serine + CDP-1,2-dioctadec-11-enoylglycerol → CMP + 2 H+ + phosphatidylserine dioctadec-11-enoyl | cytosol | 2.7.8.8 | NBPJEL_04170 | -
Phosphatidylserine decarboxylase (n-C18:1) | 2 H+ + phosphatidylserine dioctadec-11-enoyl → CO2 + phosphatidylethanolamine dioctadec-11-enoyl | cytosol | 4.1.1.65 | NBPJEL_04165 | -
Phosphatidylserine syntase (n-C14:1) | L-Serine + CDP-1,2-ditetradec-7-enoylglycerol → CMP + 2 H+ + phosphatidylserine ditetradec-7-enoyl | cytosol | 2.7.8.8 | NBPJEL_04170 | -
Phosphatidylserine decarboxylase (n-C14:1) | 2 H+ + phosphatidylserine ditetradec-7-enoyl → CO2 + phosphatidylethanolamine ditetradec-7-enoyl | cytosol | 4.1.1.65 | NBPJEL_04165 | -
Phosphatidylserine syntase (n-C16:0) | L-Serine + CDP-1,2-dihexadecanoylglycerol → CMP + 2 H+ + phosphatidylserine dihexadecanoyl | cytosol | 2.7.8.8 | NBPJEL_04170 | -
Phosphatidylserine decarboxylase (n-C16:0) | 2 H+ + phosphatidylserine dihexadecanoyl → CO2 + phosphatidylethanolamine dihexadecanoyl | cytosol | 4.1.1.65 | NBPJEL_04165 | -
O-Succinylbenzoyl-CoA 1,4-dihydroxy-2-naphthoate-lyase | Succinylbenzoyl-CoA → CoA + 1-4-Dihydroxy-2-naphthoate | cytosol | 4.1.3.36 | NBPJEL_01760 | -
succinate dehyrdogenase | FADH2 + Ubiquinone-8 → FAD + H+ + Ubiquinol-8 | cytosol | - | NBPJEL_09255 and NBPJEL_09260 | -
1-tetradecanoyl-sn-glycerol 3-phosphate O-acyltransferase (n-C14:0) | H+ + Myristoyl-ACP + 1-tetradecanoyl-sn-glycerol 3-phosphate → ACP + 1,2-ditetradecanoyl-sn-glycerol 3-phosphate | cytosol | 2.3.1.51 | NBPJEL_05505 | -
CDP-diacylglycerol synthetase (n-C14:0) | CTP + 1,2-ditetradecanoyl-sn-glycerol 3-phosphate → PPi + H+ + CDP-1,2-ditetradecanoylglycerol | cytosol | 2.7.7.41 | NBPJEL_05345 | -
isohexadecanoyl-phosphatidate cytidylyltransferase | CTP + 1,2-diisohexadecanoyl-sn-glycerol 3-phosphate → PPi + H+ + CDP-1,2-diisohexadecanoylglycerol | cytosol | 2.7.7.41 | NBPJEL_05345 | -
Methyltransferase | S-Adenosyl-L-methionine + Tetrahydropteroyltri-L-glutamate → S-Adenosyl-homocysteine + H+ + 5-Methyltetrahydropteroyltri-L-glutamate | cytosol | 2.1.1.- | NBPJEL_06500 | -
Cobalt-precorrin-2 C(20)-methyltransferase | S-Adenosyl-L-methionine + 2 H+ + Cobalt-precorrin 2 ⇌ S-Adenosyl-homocysteine + Cobalt-precorrin 3 | cytosol | 2.1.1.151 | NBPJEL_03755 | -
CDP-diacylglycerol synthetase (n-C14:1) | CTP + 1,2-ditetradec-7-enoyl-sn-glycerol 3-phosphate → PPi + H+ + CDP-1,2-ditetradec-7-enoylglycerol | cytosol | 2.7.7.41 | NBPJEL_05345 | -
biotin-carboxyl-carrier-protein:carbon-dioxide ligase (ADP-forming) | ATP + H2CO3 + Holo-[carboxylase] → ADP + Phosphate + H+ + Carboxybiotin-carboxyl-carrier protein | cytosol | 6.3.4.14 | NBPJEL_07090 | -
13-methyl-3-oxo-tetra-decanoyl-ACP:NADP+ oxidoreductase | NADPH + H+ + 13-methyl-3-oxo-tetra-decanoyl-ACP ⇌ NADP + 13-methyl-3-hydroxy-tetra-decanoyl-ACP | cytosol | 1.1.1.0 | NBPJEL_06115 | -
ATP:L-selenomethione S-adenosyltransferase | H2O + ATP + Selenomethionine → Phosphate + PPi + H+ + Se-Adenosylselenomethionine | cytosol | 2.5.1.6 | NBPJEL_05430 | -
8-methyl-3-oxo-nonanoyl-ACP:NADP+ oxidoreductase | NADPH + H+ + 8-methyl-3-oxo-nonanoyl-ACP ⇌ NADP + 8-methyl-3-hydroxy-nonanoyl-ACP | cytosol | 1.1.1.0 | NBPJEL_06115 | -
NAD kinase (dTTP) | NAD + TTP → NADP + H+ + dTDP | cytosol | 2.7.1.23 | NBPJEL_05040 | -
palmitoyl-lipoteichoic acid synthesis (n=24), linked, N-acetylglucosamine substituted | 24 UDP-N-acetylglucosamine + Palmitoyllipoteichoic acid (n=24), linked, unsubstituted ⇌ 24 UDP + Palmitoyllipoteichoic acid (n=24), linked, N-acetyl-D-glucosamine | cytosol | 2.7.8.- | NBPJEL_08265 | -
methionyl aminopeptidase | H2O + gly-pro-L → Glycine + L-Proline | cytosol | - | NBPJEL_07870 or NBPJEL_05095 | -
phosphatidylglycerol phosphate phosphatase (n-C16:1) | H2O + Phosphatidylglycerophosphate dihexadec-9-enoyl → Phosphate + H+ + Phosphatidylglycerol dihexadec-9-enoyl | cytosol | 3.1.3.27 | NBPJEL_09355 | -
FACOAL150(anteiso) | ATP + CoA + fa4 → PPi + AMP + fa4coa | cytosol | 6.2.1.3 | NBPJEL_06355 | -
isotetradecanoyl-phosphatidate cytidylyltransferase | CTP + 1,2-diisotetradecanoyl-sn-glycerol 3-phosphate → PPi + H+ + CDP-1,2-diisotetradecanoylglycerol | cytosol | 2.7.7.41 | NBPJEL_05345 | -
N-Acetyl-D-glucosamine(anhydrous)N-Acetylmuramyl-tetrapeptide beta -1,4-N-acetylglucosaminidase | H2O + N-Acetyl-D-glucosamine(anhydrous)N-Acetylmuramyl-tetrapeptide ⇌ N-Acetyl-D-glucosamine + 1,6-anhydrous-N-Acetylmuramyl-tetrapeptide | cytosol | - | NBPJEL_09595 or NBPJEL_09835 | -
anhydrous-N-Acetylmuramyl-tetrapeptide amidase | H2O + 1,6-anhydrous-N-Acetylmuramyl-tetrapeptide ⇌ L-alanine-D-glutamate-meso-2,6-diaminoheptanedioate-D-alanine + 1,6-anhydrous-N-Acetylmuramate | cytosol | - | NBPJEL_02915 or NBPJEL_04210 | -
N-Acetyl-D-glucosamine(anhydrous)N-Acetylmuramyl-tetrapeptide amidase | H2O + N-Acetyl-D-glucosamine(anhydrous)N-Acetylmuramyl-tetrapeptide ⇌ L-alanine-D-glutamate-meso-2,6-diaminoheptanedioate-D-alanine + N-Acetyl-D-glucosamine(anhydrous)N-Acetylmuramic acid | cytosol | - | NBPJEL_02915 or NBPJEL_04210 | -
N-Acetyl-D-glucosamine(anhydrous)N-Acetylmuramyl-tripeptide amidase | H2O + N-Acetyl-D-glucosamine(anhydrous)N-Acetylmuramyl-tripeptide ⇌ L-alanine-D-glutamate-meso-2,6-diaminoheptanedioate + N-Acetyl-D-glucosamine(anhydrous)N-Acetylmuramic acid | cytosol | - | NBPJEL_02915 or NBPJEL_04210 | -
anhydrous-N-Acetylmuramyl-tripeptide amidase | H2O + 1,6-anhydrous-N-Acetylmuramyl-tripeptide ⇌ L-alanine-D-glutamate-meso-2,6-diaminoheptanedioate + 1,6-anhydrous-N-Acetylmuramate | cytosol | - | NBPJEL_02915 or NBPJEL_04210 | -
lactate oxidation | L-Lactate + Ubiquinone-8 → Pyruvate + Ubiquinol-8 | cytosol | 1.1.2.3 | NBPJEL_07130 | -
UTP:pyruvate 2-O-phosphotransferase | Pyruvate + UTP → UDP + Phosphoenolpyruvate + H+ | cytosol | 2.7.1.40 | NBPJEL_07495 | -
CTP:pyruvate 2-O-phosphotransferase | Pyruvate + CTP → Phosphoenolpyruvate + H+ + CDP | cytosol | 2.7.1.40 | NBPJEL_07495 | -
anteisopentadecanoyl-lipoteichoic acid synthesis (n=24), linked, N-acetylglucosamine substituted | 24 UDP-N-acetylglucosamine + Anteisopentadecanoyllipoteichoic acid (n=24), linked, unsubstituted ⇌ 24 UDP + Anteisopentadecanoyllipoteichoic acid (n=24), linked, N-acetyl-D-glucosamine | cytosol | 2.7.8.- | NBPJEL_08265 | -
4-methyl-3-oxo-pentanoyl-ACP:NADP+ oxidoreductase | NADPH + H+ + 4-methyl-3-oxo-pentanoyl-ACP ⇌ NADP + 4-methyl-3-hydroxy-pentanoyl-ACP | cytosol | 1.1.1.0 | NBPJEL_06115 | -
10-methyl-3-oxo-undecanoyl-ACP:NADP+ oxidoreductase | NADPH + H+ + 10-methyl-3-oxo-undecanoyl-ACP ⇌ NADP + 10-methyl-3-hydroxy-undecanoyl-ACP | cytosol | 1.1.1.0 | NBPJEL_06115 | -
5-methyl-3-oxo-hexanoyl-ACP:NADP+ oxidoreductase | NADPH + H+ + 5-methyl-3-oxo-hexanoyl-ACP ⇌ NADP + 5-methyl-3-hydroxy-hexanoyl-ACP | cytosol | 1.1.1.0 | NBPJEL_06115 | -
5-methyl-3-hydroxy-hexanoyl-ACP hydro-lyase | 5-methyl-3-hydroxy-hexanoyl-ACP ⇌ H2O + 5-methyl-trans-hex-2-enoyl-ACP | cytosol | 4.2.1.0 | NBPJEL_06950 | -
guanylate kinase (GMP:dATP) | H+ + dATP + GMP ⇌ GDP + dADP | cytosol | - | NBPJEL_05450 | -
3-hydroxyacyl-[acyl-carrier-protein] dehydratase (n-C12:1) | (R)-3-hydroxy-cis-dodec-5-enoyl-[acyl-carrier protein] ⇌ H2O + trans-3-cis-5-dodecenoyl-[acyl-carrier protein] | cytosol | 4.2.1.61 | NBPJEL_06950 | -
CDP-diacylglycerol synthetase (n-C18:0) | CTP + 1,2-dioctadecanoyl-sn-glycerol 3-phosphate → PPi + H+ + CDP-1,2-dioctadecanoylglycerol | cytosol | 2.7.7.41 | NBPJEL_05345 | -
murein D,D-carboxypeptidase (murein5p4p) (periplasm) | H2O + two linked disacharide pentapeptide and tetrapeptide murein units (uncrosslinked, middle of chain) ⇌ D-Alanine + two linked disacharide tetrapeptide murein units (uncrosslinked, middle of chain) | cytosol | 3.4.16.4 | NBPJEL_01320 | -
UDP-N-acetylmuramoyl-L-alanyl-D-gamma-glutamyl-meso-2,6-diaminopimelate-D-alanine L,D-carboxypeptidase | H2O + UDP-N-acetylmuramoyl-L-alanyl-D-gamma-glutamyl-meso-2,6-diaminopimelate-D-alanine ⇌ D-Alanine + UDP-N-acetylmuramoyl-L-alanyl-D-gamma-glutamyl-meso-2-6-diaminopimelate | cytosol | - | NBPJEL_07180 | -
murein D,D-carboxypeptidase (murein5px4p) (periplasm) | H2O + two disacharide linked murein units, pentapeptide crosslinked tetrapeptide (A2pm->D-ala) (middle of chain) ⇌ D-Alanine + two disacharide linked murein units, tetrapeptide corsslinked tetrapeptide (A2pm->D-ala) (middle of chain) | cytosol | 3.4.16.4 | NBPJEL_01320 | -
murein D,D-endopeptidase (murein4px4p) (periplasm) | H2O + two disacharide linked murein units, tetrapeptide corsslinked tetrapeptide (A2pm->D-ala) (middle of chain) ⇌ two linked disacharide tetrapeptide murein units (uncrosslinked, middle of chain) | cytosol | - | NBPJEL_01320 | -
CDP-diacylglycerol synthetase (n-C12:0) | CTP + 1,2-didodecanoyl-sn-glycerol 3-phosphate → PPi + H+ + CDP-1,2-didodecanoylglycerol | cytosol | 2.7.7.41 | NBPJEL_05345 | -
7-methyl-3-oxo-octanoyl-ACP:NADP+ oxidoreductase | NADPH + H+ + 7-methyl-3-oxo-octanoyl-ACP ⇌ NADP + 7-methyl-3-hydroxy-octanoyl-ACP | cytosol | 1.1.1.0 | NBPJEL_06115 | -